# Metabolic pathways - Aspergillus clavatus (part 9 of 10)
KEGG pathway act01100
Organism: Aspergillus clavatus (Eukaryotes > Fungi > Ascomycetes > Eurotiomycetes)
Genes are placed on KEGG's reference pathway by orthology. The organism may not use every step.

[Further reactions]
- Spermidine <=> 1,3-Diaminopropane + 4-Aminobutyraldehyde. Spermidine + Oxygen + H2O <=> 1,3-Diaminopropane + 4-Aminobutyraldehyde + Hydrogen peroxide (R01914, EC 1.5.3.14). Catalysed by polyamine oxidase: ACLA_013020, ACLA_097050.
- 5-Hydroxy-L-tryptophan <=> 5-Hydroxy-N-formylkynurenine. 5-Hydroxy-L-tryptophan + Oxygen <=> 5-Hydroxy-N-formylkynurenine (R02702, EC 1.13.11.52). Catalysed by indoleamine 2,3-dioxygenase: ACLA_041740, ACLA_049060, ACLA_065510.
- L-Adrenaline <=> L-Metanephrine. S-Adenosyl-L-methionine + L-Adrenaline <=> S-Adenosyl-L-homocysteine + L-Metanephrine (R02920, EC 2.1.1.6). Catalysed by catechol O-methyltransferase: ACLA_010190, ACLA_055840.
- 3,4-Dihydroxymandelaldehyde <=> 3,4-Dihydroxyphenylethyleneglycol. 3,4-Dihydroxyphenylethyleneglycol + NAD+ <=> 3,4-Dihydroxymandelaldehyde + NADH + H+ (R04880, EC 1.1.1.1). Catalysed by S-(hydroxymethyl)glutathione dehydrogenase / alcohol dehydrogenase: ACLA_094350; alcohol dehydrogenase, propanol-preferring: ACLA_006080, ACLA_009560, ACLA_066630, ACLA_069940.
- 3,4-Dihydroxyphenylethyleneglycol <=> 3-Methoxy-4-hydroxyphenylethyleneglycol. S-Adenosyl-L-methionine + 3,4-Dihydroxyphenylethyleneglycol <=> S-Adenosyl-L-homocysteine + 3-Methoxy-4-hydroxyphenylethyleneglycol (R04881, EC 2.1.1.6). Catalysed by catechol O-methyltransferase: ACLA_010190, ACLA_055840.
- 3,4-Dihydroxymandelate <=> 3-Methoxy-4-hydroxymandelate. S-Adenosyl-L-methionine + 3,4-Dihydroxymandelate <=> S-Adenosyl-L-homocysteine + 3-Methoxy-4-hydroxymandelate (R04887, EC 2.1.1.6). Catalysed by catechol O-methyltransferase: ACLA_010190, ACLA_055840.
- L-Noradrenaline <=> L-Normetanephrine. S-Adenosyl-L-methionine + L-Noradrenaline <=> S-Adenosyl-L-homocysteine + L-Normetanephrine (R02534, EC 2.1.1.6). Catalysed by catechol O-methyltransferase: ACLA_010190, ACLA_055840.
- Creatinine <=> N-Methylhydantoin. Creatinine + H2O <=> N-Methylhydantoin + Ammonia (R02922, EC 3.5.4.21). Catalysed by cytosine/creatinine deaminase: ACLA_029600.
- L-Glutamate 5-semialdehyde <=> L-Glutamate. L-Glutamate 5-semialdehyde + NAD+ + H2O <=> L-Glutamate + NADH + H+ (R00245, EC 1.2.1.88). Catalysed by 1-pyrroline-5-carboxylate dehydrogenase: ACLA_083660.
- 3'-Phosphoadenylyl sulfate <=> Adenylyl sulfate. 3'-Phosphoadenylyl sulfate + H2O <=> Adenylyl sulfate + Orthophosphate (R00508, EC 3.1.3.7). Catalysed by 3'(2'), 5'-bisphosphate nucleotidase: ACLA_054200, ACLA_079860, ACLA_083330.
- Arabinan <=> L-Arabinose. Arabinan + H2O <=> Arabinan + L-Arabinose (R01762, EC 3.2.1.55). Catalysed by alpha-L-arabinofuranosidase: ACLA_025610, ACLA_099110.
- Raffinose <=> Sucrose. Raffinose + H2O <=> D-Galactose + Sucrose (R01103, EC 3.2.1.22). Catalysed by alpha-galactosidase: ACLA_003130, ACLA_016820, ACLA_044560, ACLA_044620.
- Raffinose <=> Melibiose. Raffinose + H2O <=> Melibiose + D-Fructose (R02410, EC 3.2.1.26). Catalysed by beta-fructofuranosidase: ACLA_094550.
- Melibiose <=> D-Glucose. Melibiose + H2O <=> D-Galactose + D-Glucose (R01101, EC 3.2.1.22). Catalysed by alpha-galactosidase: ACLA_003130, ACLA_016820, ACLA_044560, ACLA_044620.
- Stachyose <=> D-Gal alpha 1->6D-Gal alpha 1->6D-Glucose. Stachyose + H2O <=> D-Gal alpha 1->6D-Gal alpha 1->6D-Glucose + D-Fructose (R03635, EC 3.2.1.26). Catalysed by beta-fructofuranosidase: ACLA_094550.
- D-Gal alpha 1->6D-Gal alpha 1->6D-Glucose <=> D-Galactose. D-Gal alpha 1->6D-Gal alpha 1->6D-Glucose + H2O <=> D-Galactose + Melibiose (R05549, EC 3.2.1.22). Catalysed by alpha-galactosidase: ACLA_003130, ACLA_016820, ACLA_044560, ACLA_044620.
- Raffinose <=> Stachyose. Stachyose + H2O <=> Raffinose + D-Galactose (R03634, EC 3.2.1.22). Catalysed by alpha-galactosidase: ACLA_003130, ACLA_016820, ACLA_044560, ACLA_044620.
- 1-Alkyl-2-acylglycerol <=> 1-Alkyl-2-acylglycerophosphoethanolamine. CDP-ethanolamine + 1-Alkyl-2-acylglycerol <=> CMP + 1-Alkyl-2-acylglycerophosphoethanolamine (R06364, EC 2.7.8.1). Catalysed by ethanolaminephosphotransferase: ACLA_034610, ACLA_058340.
- sn-Glycerol 3-phosphate <=> Glycerol. sn-Glycerol 3-phosphate + H2O <=> Glycerol + Orthophosphate (R00841, EC 3.1.3.21). Catalysed by glycerol-1-phosphatase: ACLA_024960.
- sn-Glycerol 3-phosphate <=> Glycerone phosphate. sn-Glycerol 3-phosphate + NAD+ <=> Glycerone phosphate + NADH + H+ (R00842, EC 1.1.1.8). Catalysed by glycerol-3-phosphate dehydrogenase (NAD+): ACLA_032280, ACLA_080090.
- sn-Glycerol 3-phosphate <=> Glycerol. ATP + Glycerol <=> ADP + sn-Glycerol 3-phosphate (R00847, EC 2.7.1.30). Catalysed by glycerol kinase: ACLA_050620, ACLA_082200.
- sn-Glycerol 3-phosphate <=> Glycerone phosphate. sn-Glycerol 3-phosphate + FAD <=> Glycerone phosphate + FADH2 (R00848, EC 1.1.5.3). Catalysed by glycerol-3-phosphate dehydrogenase: ACLA_026750.
- 1-Acyl-sn-glycerol 3-phosphate <=> Acylglycerone phosphate. 1-Acyl-sn-glycerol 3-phosphate + NADP+ <=> Acylglycerone phosphate + NADPH + H+ (R02756, EC 1.1.1.101). Catalysed by 1-acylglycerone phosphate reductase: ACLA_053830.
- O-Alkylglycerone phosphate <=> 1-Alkyl-sn-glycero-3-phosphate. 1-Alkyl-sn-glycero-3-phosphate + NADP+ <=> O-Alkylglycerone phosphate + NADPH + H+ (R04360, EC 1.1.1.101). Catalysed by 1-acylglycerone phosphate reductase: ACLA_053830.
- 2-Acetyl-1-alkyl-sn-glycero-3-phosphocholine <=> 1-Organyl-2-lyso-sn-glycero-3-phosphocholine. Acetyl-CoA + 1-Organyl-2-lyso-sn-glycero-3-phosphocholine <=> CoA + 2-Acetyl-1-alkyl-sn-glycero-3-phosphocholine (R03437, EC 2.3.1.67). Catalysed by lysophospholipid acyltransferase: ACLA_095670.
- 1-Organyl-2-lyso-sn-glycero-3-phosphocholine <=> 1-Radyl-2-acyl-sn-glycero-3-phosphocholine. 1-Radyl-2-acyl-sn-glycero-3-phosphocholine + H2O <=> 1-Organyl-2-lyso-sn-glycero-3-phosphocholine + Carboxylate (R07387, EC 3.1.1.4). Catalysed by TAG lipase / steryl ester hydrolase / phospholipase A2 / LPA acyltransferase: ACLA_047810; cytosolic phospholipase A2: ACLA_070870.
- 2-Acetyl-1-alkyl-sn-glycero-3-phosphocholine <=> 1-Organyl-2-lyso-sn-glycero-3-phosphocholine. 2-Acetyl-1-alkyl-sn-glycero-3-phosphocholine + H2O <=> 1-Organyl-2-lyso-sn-glycero-3-phosphocholine + Acetate (R04452, EC 3.1.1.47). Catalysed by platelet-activating factor acetylhydrolase IB subunit alpha: ACLA_086220, ACLA_091650.
- 1,2-Diacyl-sn-glycerol <=> Triacylglycerol. Phospholipid + 1,2-Diacyl-sn-glycerol <=> Lysophospholipid + Triacylglycerol (R05333, EC 2.3.1.158). Catalysed by phospholipid:diacylglycerol acyltransferase: ACLA_037790.
- 1,2-Diacyl-sn-glycerol <=> Phosphatidate. CTP + 1,2-Diacyl-sn-glycerol <=> CDP + Phosphatidate (R09944, EC 2.7.1.174). Catalysed by diacylglycerol kinase (CTP): ACLA_040980.
- N-Acetyl-D-glucosamine 6-phosphate <=> D-Glucosamine 6-phosphate. N-Acetyl-D-glucosamine 6-phosphate + H2O <=> D-Glucosamine 6-phosphate + Acetate (R02059, EC 3.5.1.25). Catalysed by N-acetylglucosamine-6-phosphate deacetylase: ACLA_057430.
- N-Acetyl-D-glucosamine 6-phosphate <=> N-Acetylmuramic acid 6-phosphate. (R)-Lactate + N-Acetyl-D-glucosamine 6-phosphate <=> N-Acetylmuramic acid 6-phosphate + H2O (R08555, EC 4.2.1.126). Catalysed by N-acetylmuramic acid 6-phosphate etherase: ACLA_018000.
- cis-4-Hydroxy-D-proline <=> 1-Pyrroline-4-hydroxy-2-carboxylate. cis-4-Hydroxy-D-proline + Oxygen <=> 1-Pyrroline-4-hydroxy-2-carboxylate + Hydrogen peroxide (R04221, EC 1.4.3.3). Catalysed by D-amino-acid oxidase: ACLA_014370, ACLA_016940.
- 3-(Methylthio)propanoate <=> 1,2-Dihydroxy-5-(methylthio)pent-1-en-3-one. 1,2-Dihydroxy-5-(methylthio)pent-1-en-3-one + Oxygen <=> 3-(Methylthio)propanoate + Formate + CO (R07363, EC 1.13.11.53). Catalysed by 1,2-dihydroxy-3-keto-5-methylthiopentene dioxygenase: ACLA_096050.
- 1-Aminocyclopropane-1-carboxylate <=> 2-Oxobutanoate. 1-Aminocyclopropane-1-carboxylate + H2O <=> 2-Oxobutanoate + Ammonia (R00997, EC 3.5.99.7). Catalysed by 1-aminocyclopropane-1-carboxylate deaminase: ACLA_001750.
- Phytic acid <=> 1-Diphosinositol pentakisphosphate. ATP + Phytic acid <=> ADP + 1-Diphosinositol pentakisphosphate (R05799, EC 2.7.4.24). Catalysed by inositol-hexakisphosphate/diphosphoinositol-pentakisphosphate 1-kinase: ACLA_060520.
- 1-Diphosinositol pentakisphosphate <=> 1D-myo-Inositol 1,5-bis(diphosphate) 2,3,4,6-tetrakisphosphate. ATP + 1-Diphosinositol pentakisphosphate <=> ADP + 1D-myo-Inositol 1,5-bis(diphosphate) 2,3,4,6-tetrakisphosphate (R10548, EC 2.7.4.21). Catalysed by inositol-hexakisphosphate 5-kinase: ACLA_016210.
- Phytic acid <=> 5-PP-InsP5. ATP + Phytic acid <=> ADP + 5-PP-InsP5 (R09087, EC 2.7.4.21). Catalysed by inositol-hexakisphosphate 5-kinase: ACLA_016210.
- 5-PP-InsP5 <=> 1D-myo-Inositol 1,5-bis(diphosphate) 2,3,4,6-tetrakisphosphate. ATP + 5-PP-InsP5 <=> ADP + 1D-myo-Inositol 1,5-bis(diphosphate) 2,3,4,6-tetrakisphosphate (R08964, EC 2.7.4.24). Catalysed by inositol-hexakisphosphate/diphosphoinositol-pentakisphosphate 1-kinase: ACLA_060520.
- 1-Acylglycerol <=> 1,2-Diacyl-sn-glycerol. Acyl-CoA + 1-Acylglycerol <=> CoA + 1,2-Diacyl-sn-glycerol (R03755, EC 2.3.1.22). Catalysed by 2-acylglycerol O-acyltransferase 2: ACLA_005370.
- 1-Acylglycerol <=> 1,2-Diacyl-sn-glycerol. 2,3-Dehydroacyl-CoA + 1-Acylglycerol <=> CoA + 1,2-Diacyl-sn-glycerol (R03756, EC 2.3.1.22). Catalysed by 2-acylglycerol O-acyltransferase 2: ACLA_005370.
- Lactosylceramide <=> Globotriaosylceramide. H2O + Globotriaosylceramide <=> D-Galactose + Lactosylceramide (R05961, EC 3.2.1.22). Catalysed by alpha-galactosidase: ACLA_003130, ACLA_016820, ACLA_044560, ACLA_044620.
- Globotriaosylceramide <=> Globoside. H2O + Globoside <=> N-Acetyl-D-galactosamine + Globotriaosylceramide (R05963, EC 3.2.1.52). Catalysed by hexosaminidase: ACLA_058420, ACLA_094010.
- GM3 <=> GM2. GM2 + H2O <=> GM3 + N-Acetyl-D-galactosamine (R06004, EC 3.2.1.52). Catalysed by hexosaminidase: ACLA_058420, ACLA_094010.
- Pectate <=> D-Galacturonate. Pectate + H2O <=> D-Galacturonate + Pectate (R01982, EC 3.2.1.15, 3.2.1.67). Catalysed by polygalacturonase: ACLA_052860; galacturan 1,4-alpha-galacturonidase: ACLA_043100.
- Pectate <=> 4-(4-Deoxy-alpha-D-gluc-4-enuronosyl)-D-galacturonate. Pectate <=> 4-(4-Deoxy-alpha-D-gluc-4-enuronosyl)-D-galacturonate + Pectate (R02361, EC 4.2.2.2). Catalysed by pectate lyase: ACLA_059210.
- Phosphatidylethanolamine <=> Phosphatidate. Phosphatidylethanolamine + H2O <=> Ethanolamine + Phosphatidate (R02051, EC 3.1.4.4). Catalysed by phospholipase D1/2: ACLA_007360, ACLA_033640, ACLA_075440, Active.
- CDP-diacylglycerol <=> Phosphatidylglycerophosphate. CDP-diacylglycerol + sn-Glycerol 3-phosphate <=> CMP + Phosphatidylglycerophosphate (R01801, EC 2.7.8.5). Catalysed by CDP-diacylglycerol---glycerol-3-phosphate 3-phosphatidyltransferase: ACLA_009860.
- Phosphatidylglycerophosphate <=> Phosphatidylglycerol. Phosphatidylglycerophosphate + H2O <=> Phosphatidylglycerol + Orthophosphate (R02029, EC 3.1.3.27). Catalysed by phosphatidylglycerophosphatase: ACLA_049450.
- CDP-diacylglycerol + Phosphatidylglycerol <=> Cardiolipin. Phosphatidylglycerol + CDP-diacylglycerol <=> Cardiolipin + CMP (R02030, EC 2.7.8.41). Catalysed by cardiolipin synthase (CMP-forming): ACLA_096030.
- D-Glucose 6-phosphate <=> D-Glucose. ATP + D-Glucose <=> ADP + D-Glucose 6-phosphate (R00299, EC 2.7.1.1). Catalysed by hexokinase: ACLA_005730, ACLA_068420, ACLA_096650, ACLA_098220.
- D-Glucose 6-phosphate <=> D-Fructose 6-phosphate (R00771, EC 5.3.1.9). Catalysed by glucose-6-phosphate isomerase: ACLA_068850.
- D-Glucose 6-phosphate <=> 1D-myo-Inositol 3-phosphate (R07324, EC 5.5.1.4). Catalysed by myo-inositol-1-phosphate synthase: ACLA_094340.
- D-Ornithine <=> 5-Amino-2-oxopentanoic acid. D-Ornithine + H2O + Oxygen <=> 5-Amino-2-oxopentanoic acid + Ammonia + Hydrogen peroxide (R02457, EC 1.4.3.3). Catalysed by D-amino-acid oxidase: ACLA_014370, ACLA_016940.
- D-Ornithine <=> D-Arginine. D-Arginine + H2O <=> D-Ornithine + Urea (R02458, EC 3.5.3.10). Catalysed by guanidinobutyrase / D-arginase: ACLA_016160, ACLA_067160, ACLA_068590, ACLA_093520.
- Lactosylceramide sulfate <=> Gangliotriaosylceramide-II3 sulfate. Gangliotriaosylceramide-II3 sulfate + H2O <=> Lactosylceramide sulfate + N-Acetyl-D-galactosamine (R12963, EC 3.2.1.52). Catalysed by hexosaminidase: ACLA_058420, ACLA_094010.
- Glutathione <=> Cys-Gly. Glutathione + H2O <=> Cys-Gly + L-Glutamate (R00494, EC 3.4.19.13). Catalysed by gamma-glutamyltranspeptidase / glutathione hydrolase: ACLA_006420, ACLA_052580.
- Cys-Gly <=> Glycine + L-Cysteine. Cys-Gly + H2O <=> L-Cysteine + Glycine (R00899, EC 3.4.13.-). Catalysed by Cys-Gly metallodipeptidase DUG1: ACLA_033470.
- Glutathione <=> (5-L-Glutamyl)-L-amino acid. Glutathione + L-Amino acid <=> Cys-Gly + (5-L-Glutamyl)-L-amino acid (R01262, EC 2.3.2.2). Catalysed by gamma-glutamyltranspeptidase / glutathione hydrolase: ACLA_006420, ACLA_052580.
- Glutathione <=> R-S-Glutathione. RX + Glutathione <=> Halide + R-S-Glutathione (R03522, EC 2.5.1.18). Catalysed by glutathione S-transferase: ACLA_007190, ACLA_018490, ACLA_033150, ACLA_038760, ACLA_043270, ACLA_050820, ACLA_053010, ACLA_061740, ACLA_080200, ACLA_093950, ACLA_099200.
- R-S-Glutathione <=> R-S-Cysteinylglycine. R-S-Glutathione + H2O <=> R-S-Cysteinylglycine + L-Glutamate (R03916, EC 2.3.2.2). Catalysed by gamma-glutamyltranspeptidase / glutathione hydrolase: ACLA_006420, ACLA_052580.
- R-S-Cysteinylglycine <=> S-Substituted L-cysteine. R-S-Cysteinylglycine + H2O <=> S-Substituted L-cysteine + Glycine (R04951, EC 3.4.13.-). Catalysed by Cys-Gly metallodipeptidase DUG1: ACLA_033470.
- Glutathione disulfide <=> Glutathione. 2 Glutathione + NADP+ <=> Glutathione disulfide + NADPH + H+ (R00115, EC 1.8.1.7). Catalysed by glutathione reductase (NADPH): ACLA_019380.
- Glutathione <=> 5-Oxoproline + Cys-Gly. Glutathione <=> Cys-Gly + 5-Oxoproline (R11861, EC 4.3.2.7). Catalysed by glutathione-specific gamma-glutamylcyclotransferase: ACLA_036530.
- Glutathione disulfide <=> Glutathione. 2 Glutathione + ROOH <=> Glutathione disulfide + H2O + ROH (R12578, EC 1.11.1.27). Catalysed by glutaredoxin/glutathione-dependent peroxiredoxin: ACLA_047930, ACLA_060240.
- Dolichyl diphosphate <=> Dolichyl phosphate. Dolichyl diphosphate + H2O <=> Dolichyl phosphate + Orthophosphate (R01004, EC 3.6.1.43). Catalysed by dolichyldiphosphatase: ACLA_096560.
- Fusarinine C <=> Triacetylfusarinine C. Fusarinine C + 3 Acetyl-CoA <=> Triacetylfusarinine C + 3 CoA (R13755, EC 2.3.1.-). Catalysed by fusarinine C N2-transacetylase: ACLA_060330.
- Nitroalkane <=> Nitrite. Ethylnitronate + Oxygen + Reduced FMN <=> Acetaldehyde + Nitrite + FMN + H2O (R00025, EC 1.13.12.16). Catalysed by nitronate monooxygenase: ACLA_005550, ACLA_094120.
- P1,P3-Bis(5'-adenosyl) triphosphate <=> ADP. P1,P3-Bis(5'-adenosyl) triphosphate + H2O <=> ADP + AMP (R00187, EC 3.6.1.29). Catalysed by bis(5'-adenosyl)-triphosphatase: ACLA_070650.
- 4-Hydroxy-2-oxoglutarate <=> Glyoxylate. 4-Hydroxy-2-oxoglutarate <=> Pyruvate + Glyoxylate (R00470, EC 4.1.3.16). Catalysed by 4-hydroxy-2-oxoglutarate aldolase: ACLA_048040, ACLA_058440, ACLA_072950, ACLA_094540.
- L-Asparagine <=> L-Aspartate. L-Asparagine + H2O <=> L-Aspartate + Ammonia (R00485, EC 3.5.1.1). Catalysed by L-asparaginase: ACLA_031650, ACLA_090260.
- Formamide <=> Ammonia. Formamide + H2O <=> Formate + Ammonia (R00524, EC 3.5.1.49). Catalysed by formamidase: ACLA_092800.
- Nitrile <=> Ammonia. Nitrile + 2 H2O <=> Carboxylate + Ammonia (R00540, EC 3.5.5.1). Catalysed by nitrilase: ACLA_076410, ACLA_086750.
- L-Asparagine <=> L-Aspartate. ATP + L-Aspartate + L-Glutamine + H2O <=> AMP + Diphosphate + L-Asparagine + L-Glutamate (R00578, EC 6.3.5.4). Catalysed by asparagine synthase (glutamine-hydrolysing): ACLA_046190.
- ITP <=> IDP. ITP + H2O <=> IDP + Orthophosphate (R00719, EC 3.6.1.5). Catalysed by Golgi apyrase: ACLA_014050.
- IDP <=> IMP. IDP + H2O <=> IMP + Orthophosphate (R00961, EC 3.6.1.5). Catalysed by Golgi apyrase: ACLA_014050.
- ITP <=> IMP. ITP + H2O <=> IMP + Diphosphate (R00720, EC 3.6.1.66). Catalysed by XTP/dITP diphosphohydrolase: ACLA_008860.
- ITP <=> IDP. ATP + IDP <=> ADP + ITP (R00722, EC 2.7.4.6). Catalysed by nucleoside-diphosphate kinase: ACLA_001680.
- Ethanol <=> Acetaldehyde. Ethanol + NADP+ <=> Acetaldehyde + NADPH + H+ (R00746, EC 1.1.1.2). Catalysed by alcohol dehydrogenase (NADP+): ACLA_025770, ACLA_039770, ACLA_043600, ACLA_065540.
- Ethanol <=> Acetaldehyde. Ethanol + NAD+ <=> Acetaldehyde + NADH + H+ (R00754, EC 1.1.1.1). Catalysed by S-(hydroxymethyl)glutathione dehydrogenase / alcohol dehydrogenase: ACLA_094350; alcohol dehydrogenase, propanol-preferring: ACLA_006080, ACLA_009560, ACLA_066630, ACLA_069940.
- 2-(alpha-Hydroxyethyl)thiamine diphosphate <=> Acetaldehyde. Acetaldehyde + Thiamin diphosphate <=> 2-(alpha-Hydroxyethyl)thiamine diphosphate (R00755, EC 4.1.1.1). Catalysed by pyruvate decarboxylase: ACLA_038990, ACLA_099190, ACLA_099400.
- Mannitol <=> D-Fructose. Mannitol + NAD+ <=> D-Fructose + NADH + H+ (R00868, EC 1.1.1.67). Catalysed by mannitol 2-dehydrogenase: ACLA_078730.
- D-Sorbitol <=> D-Fructose. D-Sorbitol + NAD+ <=> D-Fructose + NADH + H+ (R00875, EC 1.1.1.14). Catalysed by L-iditol 2-dehydrogenase: ACLA_021030.
- Dolichyl phosphate D-mannose <=> GDP-mannose + Dolichyl phosphate. GDP-mannose + Dolichyl phosphate <=> GDP + Dolichyl phosphate D-mannose (R01009, EC 2.4.1.83). Catalysed by dolichol-phosphate mannosyltransferase: ACLA_038300; dolichol phosphate-mannose biosynthesis regulatory protein: ACLA_031500; dolichol-phosphate mannosyltransferase subunit 3: ACLA_053800.
- D-Ribose <=> D-Ribose 5-phosphate. ATP + D-Ribose <=> ADP + D-Ribose 5-phosphate (R01051, EC 2.7.1.15). Catalysed by ribokinase: ACLA_002630, ACLA_099280.
- ADP-ribose <=> D-Ribose 5-phosphate. ADP-ribose + H2O <=> AMP + D-Ribose 5-phosphate (R01054, EC 3.6.1.13, 3.6.1.-). Catalysed by ADP-ribose diphosphatase: ACLA_012260.
- Nicotinamide-beta-riboside <=> Nicotinamide. Nicotinamide-beta-riboside + H2O <=> Nicotinamide + D-Ribose (R01273, EC 3.2.2.3). Catalysed by uridine nucleosidase: ACLA_029140.
- 2-Oxosuccinamate <=> Oxaloacetate. 2-Oxosuccinamate + H2O <=> Oxaloacetate + Ammonia (R00348, EC 3.5.1.3). Catalysed by omega-amidase: ACLA_086490.
- Acyl-[acyl-carrier protein] <=> trans-2,3-Dehydroacyl-[acyl-carrier protein]. Acyl-[acyl-carrier protein] + NADP+ <=> trans-2,3-Dehydroacyl-[acyl-carrier protein] + NADPH + H+ (R01404, EC 1.3.1.-). Catalysed by fatty acid synthase subunit beta, fungi type: ACLA_060580, ACLA_093760; mitochondrial enoyl-[acyl-carrier protein] reductase / trans-2-enoyl-CoA reductase: ACLA_060640.
- Formamide <=> Hydrogen cyanide. Formamide <=> Hydrogen cyanide + H2O (R01408, EC 4.2.1.66). Catalysed by cyanide hydratase: ACLA_087720.
- 5-Methylcytosine <=> Thymine. 5-Methylcytosine + H2O <=> Thymine + Ammonia (R01411, EC 3.5.4.1). Catalysed by cytosine/creatinine deaminase: ACLA_029600.
- 1,4-beta-D-Xylan <=> D-Xylose. D-Xylose + 1,4-beta-D-Xylan <=> 1,4-beta-D-Xylan + H2O (R01433, EC 3.2.1.37). Catalysed by xylan 1,4-beta-xylosidase: ACLA_018590, ACLA_062400.
- D-Xylonate <=> 2-Dehydro-3-deoxy-D-xylonate. D-Xylonate <=> 2-Dehydro-3-deoxy-D-xylonate + H2O (R02429, EC 4.2.1.82). Catalysed by xylonate dehydratase: ACLA_075250.
- D-Arabinono-1,4-lactone <=> Dehydro-D-arabinono-1,4-lactone. D-Arabinono-1,4-lactone + Oxygen <=> Dehydro-D-arabinono-1,4-lactone + Hydrogen peroxide (R02715, EC 1.1.3.37). Catalysed by D-arabinono-1,4-lactone oxidase: ACLA_020400.
- D-Xylose <=> Xylitol. Xylitol + NADP+ <=> D-Xylose + NADPH + H+ (R01431, EC 1.1.1.307, 1.1.1.431). Catalysed by D-xylose reductase: ACLA_029850.
- D-Xylose <=> Xylitol. Xylitol + NAD+ <=> D-Xylose + NADH + H+ (R09477, EC 1.1.1.307, 1.1.1.430). Catalysed by D-xylose reductase: ACLA_029850.
- Deoxycytidine <=> dCMP. dCMP + H2O <=> Deoxycytidine + Orthophosphate (R01664, EC 3.1.3.89). Catalysed by 5'-deoxynucleotidase: ACLA_070640.
- Pyridoxal <=> Pyridoxine. Pyridoxine + NADP+ <=> Pyridoxal + NADPH + H+ (R01708, EC 1.1.1.65). Catalysed by pyridoxine 4-dehydrogenase: ACLA_002770, ACLA_025270.
- Pyridoxal <=> Pyridoxamine. Pyridoxamine + H2O + Oxygen <=> Pyridoxal + Ammonia + Hydrogen peroxide (R01710, EC 1.4.3.5). Catalysed by pyridoxamine 5'-phosphate oxidase: ACLA_013880, ACLA_014030.
- Pyridoxal <=> Pyridoxine. Pyridoxine + Oxygen <=> Pyridoxal + Hydrogen peroxide (R01711, EC 1.4.3.5). Catalysed by pyridoxamine 5'-phosphate oxidase: ACLA_013880, ACLA_014030.
- (R)-S-Lactoylglutathione <=> (R)-Lactate. (R)-S-Lactoylglutathione + H2O <=> Glutathione + (R)-Lactate (R01736, EC 3.1.2.6). Catalysed by hydroxyacylglutathione hydrolase: ACLA_015860.
- O-Acetyl-L-homoserine <=> L-Homoserine. Acetyl-CoA + L-Homoserine <=> CoA + O-Acetyl-L-homoserine (R01776, EC 2.3.1.31). Catalysed by homoserine O-acetyltransferase/O-succinyltransferase: ACLA_010470.
- Quinate <=> 3-Dehydroquinate. Quinate + NAD+ <=> 3-Dehydroquinate + NADH + H+ (R01872, EC 1.1.1.24). Catalysed by quinate dehydrogenase: ACLA_024050.
- ADP-ribose <=> alpha-D-Ribose 1-phosphate. ADP-ribose + H2O <=> alpha-D-Ribose 1-phosphate + AMP (R01885, EC 3.6.1.21). Catalysed by ADP-sugar diphosphatase: ACLA_012270.
- D-Glucosamine <=> D-Glucosamine 6-phosphate. ATP + D-Glucosamine <=> ADP + D-Glucosamine 6-phosphate (R01961, EC 2.7.1.1). Catalysed by hexokinase: ACLA_005730, ACLA_068420, ACLA_096650, ACLA_098220.
- D-Glucosamine <=> D-Glucosaminide. D-Glucosamine + D-Glucosaminide <=> D-Glucosaminide + H2O (R01966, EC 3.2.1.165). Catalysed by exo-1,4-beta-D-glucosaminidase: ACLA_078510.
- O-Acetyl-L-homoserine <=> L-Homocysteine. O-Acetyl-L-homoserine + Thiosulfate + Thioredoxin + H+ <=> L-Homocysteine + Sulfite + Thioredoxin disulfide + Acetate (R02026). Catalysed by cystathionine gamma-synthase: ACLA_033490, ACLA_078450.
- Imidazole-4-acetaldehyde <=> Imidazole-4-acetate. Imidazole-4-acetaldehyde + NAD+ + H2O <=> Imidazole-4-acetate + NADH + H+ (R04065, EC 1.2.1.3). Catalysed by aldehyde dehydrogenase (NAD+): ACLA_043350, ACLA_047970, ACLA_066620, ACLA_085090, ACLA_094130.
- D-Mannitol 1-phosphate <=> D-Fructose 6-phosphate. D-Mannitol 1-phosphate + NAD+ <=> D-Fructose 6-phosphate + NADH + H+ (R00758, EC 1.1.1.17). Catalysed by mannitol-1-phosphate 5-dehydrogenase: ACLA_069650.
- 5alpha-Pregnane-3,20-dione <=> Progesterone. 5alpha-Pregnane-3,20-dione + NADP+ <=> Progesterone + NADPH + H+ (R02208, EC 1.3.1.22). Catalysed by 3-oxo-5-alpha-steroid 4-dehydrogenase 3 / polyprenol reductase: ACLA_029190.
- Arachidonate <=> Phosphatidylcholine. Phosphatidylcholine + H2O <=> 1-Acyl-sn-glycero-3-phosphocholine + Arachidonate (R01317, EC 3.1.1.4). Catalysed by TAG lipase / steryl ester hydrolase / phospholipase A2 / LPA acyltransferase: ACLA_047810; cytosolic phospholipase A2: ACLA_070870.
- Nicotinamide-beta-riboside <=> Nicotinamide. Nicotinamide-beta-riboside + Orthophosphate <=> Nicotinamide + alpha-D-Ribose 1-phosphate (R02294, EC 2.4.2.1). Catalysed by purine-nucleoside phosphorylase: ACLA_095230.
- Nicotinamide-beta-riboside <=> Nicotinamide D-ribonucleotide. Nicotinamide D-ribonucleotide + H2O <=> Nicotinamide-beta-riboside + Orthophosphate (R02323, EC 3.1.3.-). Catalysed by IMP and pyridine-specific 5'-nucleotidase: ACLA_078090; pyrimidine and pyridine-specific 5'-nucleotidase: ACLA_072280.
- Nicotinamide D-ribonucleotide <=> NAD+. NAD+ + H2O <=> AMP + Nicotinamide D-ribonucleotide (R00103, EC 3.6.1.22). Catalysed by NAD+ diphosphatase: ACLA_001810.
- Nicotinamide D-ribonucleotide <=> NAD+. ATP + Nicotinamide D-ribonucleotide <=> Diphosphate + NAD+ (R00137, EC 2.7.7.1, 2.7.7.18). Catalysed by nicotinamide mononucleotide adenylyltransferase: ACLA_083540; nicotinamide-nucleotide adenylyltransferase: ACLA_046630.
- Nicotinamide-beta-riboside <=> Nicotinamide D-ribonucleotide. ATP + Nicotinamide-beta-riboside <=> ADP + Nicotinamide D-ribonucleotide (R02324, EC 2.7.1.22). Catalysed by nicotinamide/nicotinate riboside kinase: ACLA_050010.
- L-Rhamnofuranose <=> L-Rhamnono-1,4-lactone. L-Rhamnofuranose + NAD+ <=> L-Rhamnono-1,4-lactone + NADH + H+ (R03942, EC 1.1.1.173). Catalysed by L-rhamnose 1-dehydrogenase: ACLA_006060.
- L-Rhamnonate <=> 2-Dehydro-3-deoxy-L-rhamnonate. L-Rhamnonate <=> 2-Dehydro-3-deoxy-L-rhamnonate + H2O (R03774, EC 4.2.1.90). Catalysed by L-rhamnonate dehydratase: ACLA_006050.
- Deoxycytidine <=> Deoxyuridine. Deoxycytidine + H2O <=> Deoxyuridine + Ammonia (R02485, EC 3.5.4.5). Catalysed by cytidine deaminase: ACLA_042940.
- Deoxyuridine <=> dUMP. dUMP + H2O <=> Deoxyuridine + Orthophosphate (R02102, EC 3.1.3.89). Catalysed by 5'-deoxynucleotidase: ACLA_070640.
- Deoxyuridine <=> Uracil. Deoxyuridine + Orthophosphate <=> Uracil + 2-Deoxy-D-ribose 1-phosphate (R02484, EC 2.4.2.1). Catalysed by purine-nucleoside phosphorylase: ACLA_095230.
- Cinnamoyl-CoA <=> trans-Cinnamate. ATP + trans-Cinnamate + CoA <=> AMP + Diphosphate + Cinnamoyl-CoA (R02255, EC 6.2.1.12). Catalysed by 4-coumarate--CoA ligase: ACLA_022360, ACLA_069190.
- (R)-S-Lactoylglutathione <=> Methylglyoxal. (R)-S-Lactoylglutathione <=> Glutathione + Methylglyoxal (R02530, EC 4.4.1.5). Catalysed by lactoylglutathione lyase: ACLA_074060, ACLA_082860.
- N-Trimethyl-2-aminoethylphosphonate <=> CMP-N-trimethyl-2-aminoethylphosphonate. CTP + N-Trimethyl-2-aminoethylphosphonate <=> Diphosphate + CMP-N-trimethyl-2-aminoethylphosphonate (R02590, EC 2.7.7.15). Catalysed by choline-phosphate cytidylyltransferase: ACLA_026180.
- beta-D-Fructose 6-phosphate <=> alpha-D-Glucose 6-phosphate. alpha-D-Glucose 6-phosphate <=> beta-D-Fructose 6-phosphate (R02740, EC 5.3.1.9). Catalysed by glucose-6-phosphate isomerase: ACLA_068850.
- 2-Deoxy-D-ribose 5-phosphate <=> D-Glyceraldehyde 3-phosphate. 2-Deoxy-D-ribose 5-phosphate <=> D-Glyceraldehyde 3-phosphate + Acetaldehyde (R01066, EC 4.1.2.4). Catalysed by deoxyribose-phosphate aldolase: ACLA_034540.
- 2-Deoxy-D-ribose 5-phosphate <=> Deoxyribose. 2-Deoxy-D-ribose 5-phosphate + ADP <=> Deoxyribose + ATP (R02750, EC 2.7.1.15). Catalysed by ribokinase: ACLA_002630, ACLA_099280.
- 3-Oxoacyl-[acyl-carrier protein] <=> (3R)-3-Hydroxyacyl-[acyl-carrier protein]. (3R)-3-Hydroxyacyl-[acyl-carrier protein] + NADP+ <=> 3-Oxoacyl-[acyl-carrier protein] + NADPH + H+ (R02767, EC 1.1.1.100). Catalysed by 3-oxoacyl-[acyl-carrier protein] reductase: ACLA_006690, ACLA_021040, ACLA_038440, ACLA_043650, ACLA_076470.
- XTP <=> Xanthosine 5'-phosphate. XTP + H2O <=> Xanthosine 5'-phosphate + Diphosphate (R02720, EC 3.6.1.66). Catalysed by XTP/dITP diphosphohydrolase: ACLA_008860.
- Pantetheine <=> Pantetheine 4'-phosphate. ATP + Pantetheine <=> ADP + Pantetheine 4'-phosphate (R02971, EC 2.7.1.33). Catalysed by type II pantothenate kinase: ACLA_035130.
- Leukotriene B4 <=> Leukotriene A4. Leukotriene A4 + H2O <=> Leukotriene B4 (R03057, EC 3.3.2.6). Catalysed by leukotriene-A4 hydrolase: ACLA_079530.
- 3-Mercaptolactate <=> Mercaptopyruvate. 3-Mercaptolactate + NAD+ <=> Mercaptopyruvate + NADH + H+ (R03104, EC 1.1.1.27). Catalysed by L-lactate dehydrogenase: ACLA_004370.
- O-Acetyl-L-homoserine <=> L-Cystathionine. O-Acetyl-L-homoserine + L-Cysteine <=> L-Cystathionine + Acetate (R03217, EC 2.5.1.48). Catalysed by cystathionine gamma-synthase: ACLA_033490, ACLA_078450.
- 4-Trimethylammoniobutanal <=> 4-Trimethylammoniobutanoate. 4-Trimethylammoniobutanal + NAD+ + H2O <=> 4-Trimethylammoniobutanoate + NADH + H+ (R03283, EC 1.2.1.3). Catalysed by aldehyde dehydrogenase (NAD+): ACLA_043350, ACLA_047970, ACLA_066620, ACLA_085090, ACLA_094130.
- Pseudouridine <=> Pseudouridine 5'-phosphate. ATP + Pseudouridine <=> ADP + Pseudouridine 5'-phosphate (R03315, EC 2.7.1.83). Catalysed by pseudouridylate synthase / pseudouridine kinase: ACLA_068540.
- N6,N6,N6-Trimethyl-L-lysine <=> (3S)-3-Hydroxy-N6,N6,N6-trimethyl-L-lysine. N6,N6,N6-Trimethyl-L-lysine + 2-Oxoglutarate + Oxygen <=> (3S)-3-Hydroxy-N6,N6,N6-trimethyl-L-lysine + Succinate + CO2 (R03451, EC 1.14.11.8). Catalysed by trimethyllysine dioxygenase: ACLA_028230.
- 2-Hydroxyglutarate <=> 2-Oxoglutarate. 2-Hydroxyglutarate + FAD <=> 2-Oxoglutarate + FADH2 (R03534, EC 1.1.99.2). Catalysed by 2-hydroxyglutarate dehydrogenase: ACLA_030540.
- Cyanate <=> Carbamate. Cyanate + H+ + HCO3- <=> CO2 + Carbamate (R03546, EC 4.2.1.104). Catalysed by cyanate lyase: ACLA_075450.
